# RNA degradation - Elizabethkingia sp. JS20170427COW
KEGG pathway elt03018
Organism: Elizabethkingia sp. JS20170427COW (Prokaryotes > Bacteria > Bacteroidota > Elizabethkingia)
Derived from the reference map by orthology, which does not show that the pathway is active here.
Class: Genetic Information Processing > Folding, sorting and degradation

Genes
* FGE20_03555: phosphopyruvate hydratase [K01689; EC 4.2.1.11]
* FGE20_02350: polyribonucleotide nucleotidyltransferase [K00962; EC 2.7.7.8]
* FGE20_01960: DEAD/DEAH box helicase [K11927; EC 5.6.2.7]
* FGE20_11480: DEAD/DEAH box helicase [K11927; EC 5.6.2.7]
* rnr (FGE20_04980): ribonuclease R [K12573; EC 3.1.13.1]
* FGE20_09170: DEAD/DEAH box helicase [K05592; EC 5.6.2.7]
* FGE20_07200: RecQ family ATP-dependent DNA helicase [K03654; EC 5.6.2.4]
* FGE20_11345: ATP-dependent DNA helicase RecQ [K03654; EC 5.6.2.4]
* FGE20_05855: transcription termination factor Rho [K03628]
* rny (FGE20_09795): ribonuclease Y [K18682; EC 3.1.-.-]
* pfkA (FGE20_03135): 6-phosphofructokinase [K00850; EC 2.7.1.11]
* dnaK (FGE20_02625): molecular chaperone DnaK [K04043]
* groL (FGE20_07515): chaperonin GroEL [K04077; EC 5.6.1.7]
* ppk1 (FGE20_02630): polyphosphate kinase 1 [K00937; EC 2.7.4.1]
* FGE20_02010: HD domain-containing protein [K00970; EC 2.7.7.19]
